Propanoate metabolism in Saccharomyces cerevisiae S288C
Subsystem of OptFlux repository model yeast_7.6, a genome-scale metabolic model of Saccharomyces cerevisiae S288C. It holds 2 reactions and 2 genes.
The model file names no subsystems; reactions are grouped by the subsystem or pathway that their identifiers have in BiGG, VMH, KEGG or MetaCyc, so a group may be only a fragment of its pathway.

1. 2-methylcitrate synthase
   H2O + oxaloacetate + propionyl-CoA -> 2-methylcitrate + coenzyme A + H+  (mitochondrion)
   Genes: CIT3
   Evidence: PMID 16332871
   KEGG R00931

2. methylisocitrate lyase
   (2S,3R)-3-hydroxybutane-1,2,3-tricarboxylic acid -> pyruvate + succinate  (mitochondrion)
   Genes: ICL2
   Evidence: PMID 16332871
   KEGG R00409

Genes: CIT3, ICL2